AGORA2 Escherichia coli 83972: NAD metabolism
Organism: Escherichia coli 83972
20 reactions and 31 genes.

1. L-aspartate oxidase, EC 1.4.3.16
   L-aspartate + Water + O2 → Hydrogen peroxide + Ammonium + Oxaloacetate  (cytosol)
   Genes: HMPREF0358_RS03070 or WP_001094473.1

2. L-aspartate oxidase, EC 1.4.3.16
   L-aspartate + Fumarate → proton + Iminoaspartate + Succinate  (cytosol)

3. quinolinate synthase, EC 4.1.99.-
   Dihydroxyacetone phosphate + Iminoaspartate → 2 Water + hydrogenphosphate + quinolinate(2-)  (cytosol)
   Genes: 525281.3.2207.peg

4. Nicotinate-Nucleotide Diphosphorylase (Carboxylating), EC 2.4.2.19
   2 proton + 5-Phospho-alpha-D-ribose 1-diphosphate + quinolinate(2-) → Carbon dioxide + Nicotinate D-ribonucleotide + Diphosphate  (cytosol)
   Genes: 525281.3.1160.peg

5. Nicotinate-Nucleotide Adenylyltransferase, EC 2.7.7.1, 2.7.7.18
   ATP + proton + Nicotinate D-ribonucleotide → Deamino-NAD+ + Diphosphate  (cytosol)
   Genes: 525281.3.2298.peg

6. NAD synthase (nh3), EC 6.3.1.5, 6.3.5.1
   ATP + Deamino-NAD+ + Ammonium → AMP + proton + Nicotinamide adenine dinucleotide + Diphosphate  (cytosol)
   Genes: 525281.3.762.peg

7. NAD Synthase (Glutamine-Hydrolysing), EC 6.3.5.1
   ATP + Deamino-NAD+ + L-glutamine + Water → AMP + L-glutamate + proton + Nicotinamide adenine dinucleotide + Diphosphate  (cytosol)
   Genes: WP_000970081.1

8. Nicotinate-nucleotide dimethylbenzimidazole phosphoribosyltransferase, EC 2.4.2.21
   5,6-Dimethylbenzimidazole + Nicotinate D-ribonucleotide → N1-(5-Phospho-alpha-D-ribosyl)-5,6-dimethylbenzimidazole + proton + Nicotinate  (cytosol)
   Genes: HMPREF0358_RS23435 or WP_001166163.1

9. NAPRTase, EC 2.4.2.11
   proton + Nicotinate + 5-Phospho-alpha-D-ribose 1-diphosphate → Nicotinate D-ribonucleotide + Diphosphate  (cytosol)
   Genes: WP_001304764.1 or HMPREF0358_RS14065

10. Nicotinate D-Ribonucleotide Phosphohydrolase, EC 3.1.3.-, 3.1.3.5
   Water + Nicotinate D-ribonucleotide → Nicotinate D-ribonucleoside + hydrogenphosphate  (cytosol)
   Genes: HMPREF0358_RS07800 or HMPREF0358_RS12100 or HMPREF0358_RS07795 or HMPREF0358_RS07805

11. nucleotide phosphatase, EC 2.4.2.1
   proton + Nicotinate + alpha-D-Ribose 1-phosphate ⇌ Nicotinate D-ribonucleoside + hydrogenphosphate  (cytosol)
   Genes: HMPREF0358_RS17420 or (WP_000283875.1 or WP_000224879.1)

12. L-aspartate oxidase, EC 1.4.3.16
   L-aspartate + O2 → Hydrogen peroxide + proton + Iminoaspartate  (cytosol)
   Genes: 525281.3.4349.peg

13. NAD Kinase, EC 2.7.1.23
   ATP + Nicotinamide adenine dinucleotide → ADP + proton + Nicotinamide adenine dinucleotide phosphate  (cytosol)
   Genes: HMPREF0358_RS02895

14. NAD kinase (dTTP), EC 2.7.1.23
   dTTP + Nicotinamide adenine dinucleotide → dTDP + proton + Nicotinamide adenine dinucleotide phosphate  (cytosol)
   Genes: HMPREF0358_RS02895

15. NADP phosphatase, EC 3.1.3.-, 3.1.3.1, 3.1.3.2
   Water + Nicotinamide adenine dinucleotide phosphate → Nicotinamide adenine dinucleotide + hydrogenphosphate  (cytosol)
   Genes: WP_001298457.1

16. nicotinamide-nucleotide adenylyltransferase, EC 2.7.7.1, 2.7.7.18
   ATP + proton + NMN → Nicotinamide adenine dinucleotide + Diphosphate  (cytosol)
   Genes: (HMPREF0358_RS14900 or HMPREF0358_RS17450) or HMPREF0358_RS12715

17. NMN phosphatase, EC 3.1.3.2
   ADP + proton + NMN → ATP + N-Ribosylnicotinamide  (cytosol)
   Genes: (HMPREF0358_RS14900 or HMPREF0358_RS17450) or HMPREF0358_RS17625

18. Purine-Nucleoside Phosphorylase, EC 2.4.2.-, 2.4.2.1
   hydrogenphosphate + N-Ribosylnicotinamide ⇌ proton + Nicotinamide + alpha-D-Ribose 1-phosphate  (cytosol)
   Genes: HMPREF0358_RS17420 or (WP_000283875.1 or WP_000224879.1)

19. nicotinamidase, EC 3.5.1.19
   Water + Nicotinamide → Nicotinate + Ammonium  (cytosol)
   Genes: HMPREF0358_RS22200

20. NAD(P) transhydrogenase (B-specific), EC 1.6.1.1
   Nicotinamide adenine dinucleotide + Nicotinamide adenine dinucleotide phosphate - reduced ⇌ Nicotinamide adenine dinucleotide - reduced + Nicotinamide adenine dinucleotide phosphate  (cytosol)
   Genes: (HMPREF0358_RS07920 or WP_001120806.1) or HMPREF0358_RS21125 or (WP_000014036.1 or HMPREF0358_RS21120)

Genes: HMPREF0358_RS03070, WP_001094473.1, 525281.3.4349.peg, HMPREF0358_RS02895, WP_001298457.1, 525281.3.762.peg, WP_000970081.1, WP_001304764.1, HMPREF0358_RS14065, HMPREF0358_RS14900, HMPREF0358_RS17450, HMPREF0358_RS12715, HMPREF0358_RS17625, HMPREF0358_RS22200, 525281.3.2298.peg, HMPREF0358_RS23435, WP_001166163.1, 525281.3.1160.peg, HMPREF0358_RS17420, WP_000283875.1, WP_000224879.1, HMPREF0358_RS07800, HMPREF0358_RS12100, HMPREF0358_RS07795, HMPREF0358_RS07805, 525281.3.2207.peg, HMPREF0358_RS07920, WP_001120806.1, HMPREF0358_RS21125, WP_000014036.1, HMPREF0358_RS21120